Riboflavin metabolism in Homo sapiens
Subsystem of ecModel_batch (SysBioChalmers/EnzymeConstrained_humanModels), a genome-scale metabolic model of Homo sapiens. It holds 9 reactions and 8 genes.

1. (No1)
   FAD [cytosol] + H2O [cytosol] + 4.2735e-07 prot_P22413 [extracellular] => AMP [cytosol] + FMN [cytosol] + 2 H+ [cytosol]
   Genes: ENPP1

2. (arm)
   FMN + H2O => pmet_HMR_6507  (cytosol)
   Genes: ACP1 or PXYLP1 or ACP6 or ACP7

3. (No1)
   1.0767e-06 prot_P24666 [extracellular] + pmet_HMR_6507 [cytosol] => Pi [cytosol] + riboflavin [cytosol]
   Genes: ACP1

4. (No1)
   ATP [cytosol] + riboflavin [cytosol] + 0.0027778 prot_Q969G6 [extracellular] => ADP [cytosol] + FMN [cytosol] + H+ [cytosol]
   Genes: RFK

5. (No1)
   ATP [cytosol] + FMN [cytosol] + H+ [cytosol] + 3.7534e-05 prot_Q8NFF5 [extracellular] => FAD [cytosol] + PPi [cytosol]
   Genes: FLAD1

6. (No2)
   0.00033793 prot_Q8TE99 [extracellular] + pmet_HMR_6507 [cytosol] => Pi [cytosol] + riboflavin [cytosol]
   Genes: PXYLP1

7. (No3)
   1.1574e-06 prot_Q9NPH0 [extracellular] + pmet_HMR_6507 [cytosol] => Pi [cytosol] + riboflavin [cytosol]
   Genes: ACP6

8. (No4)
   1.1574e-06 prot_Q6ZNF0 [extracellular] + pmet_HMR_6507 [cytosol] => Pi [cytosol] + riboflavin [cytosol]
   Genes: ACP7

9. (No1)
   FAD [cytosol] + H+ [cytosol] + NADPH [cytosol] + 0.00092593 prot_P30043 [extracellular] => FADH2 [cytosol] + NADP+ [cytosol]
   Genes: BLVRB